# Bacterial secretion system - Methanosarcina mazei Tuc01
KEGG pathway mmaz03070
Organism: Methanosarcina mazei Tuc01 (Prokaryotes > Archaea > Methanobacteriota > Methanosarcina)
Projected from a reference pathway through KEGG orthologs, so not all of it need apply to this organism.
Only part of this genome's gene assignments is listed here.
Class: Environmental Information Processing > Membrane transport

[Genes]
- MmTuc01_2199: Preprotein translocase secY subunit [K03076]
- MmTuc01_1314: Signal recognition particle, subunit Ffh SRP54 [K03106; EC 3.6.5.4]
